Cardiolipin Biosynthesis CL(i-13:0/i-13:0/a-25:0/i-14:0)[rac] (SMP0496435)

Organism: Mus musculus
Category: Metabolite Pathway / Metabolic

Summary
Cardiolipin (CL) is an important component of the inner mitochondrial membrane where it constitutes about 20% of the total lipid composition. It is essential for the optimal function of numerous enzymes that are involved in mitochondrial energy metabolism (Wikipedia). Cardiolipin biosynthesis occurs mainly in the mitochondria, but there also exists an alternative synthesis route for CDP-diacylglycerol that takes place in the endoplasmic reticulum. This second route may supplement this pathway. All membrane-localized enzymes are coloured dark green in the image. First, dihydroxyacetone phosphate (or glycerone phosphate) from glycolysis is used by the cytosolic enzyme glycerol-3-phosphate dehydrogenase [NAD(+)] to synthesize sn-glycerol 3-phosphate. Second, the mitochondrial outer membrane enzyme glycerol-3-phosphate acyltransferase esterifies an acyl-group to the sn-1 position of sn-glycerol 3-phosphate to form 1-acyl-sn-glycerol 3-phosphate (lysophosphatidic acid or LPA). Third, the enzyme 1-acyl-sn-glycerol-3-phosphate acyltransferase converts LPA into phosphatidic acid (PA or 1,2-diacyl-sn-glycerol 3-phosphate) by esterifying an acyl-group to the sn-2 position of the glycerol backbone. PA is then transferred to the inner mitochondrial membrane to continue cardiolipin synthesis. Fourth, magnesium-dependent phosphatidate cytidylyltransferase catalyzes the conversion of PA into CDP-diacylglycerol. Fifth, CDP-diacylglycerol--glycerol-3-phosphate 3-phosphatidyltransferase synthesizes phosphatidylglycerophosphate (PGP). Sixth, phosphatidylglycerophosphatase and protein-tyrosine phosphatase dephosphorylates PGP to form phosphatidylglycerol (PG). Last, cardiolipin synthase catalyzes the synthesis of cardiolipin by transferring a phosphatidyl group from a second CDP-diacylglycerol to PG. It requires a divalent metal cation cofactor.

Reactions among these elements
1. Dihydroxyacetone phosphate + NADH => Glycerol 3-phosphate + NAD; enzyme: Glycerol-3-phosphate dehydrogenase [NAD(+)], cytoplasmic (Gpd1)
2. Isotridecanoyl-CoA + Glycerol 3-phosphate => Coenzyme A + LysoPA(i-13:0/0:0); enzyme: Glycerol-3-phosphate acyltransferase
3. LysoPA(i-13:0/0:0) + Isotridecanoyl-CoA => PA(i-13:0/i-13:0) + Coenzyme A; enzyme: 1-Acyl-sn-glycerol-3-phosphate acyltransferase epsilon
4. Cytidine triphosphate + PA(i-13:0/i-13:0) => Pyrophosphate + CDP-DG(i-13:0/i-13:0); enzyme: Phosphatidate cytidylyltransferase 2
5. CDP-DG(i-13:0/i-13:0) + Glycerol 3-phosphate => PGP(i-13:0/i-13:0) + Cytidine monophosphate; enzyme: CDP-diacylglycerol--glycerol-3-phosphate 3-phosphatidyltransferase, mitochondrial

Proteins
Glycerol-3-phosphate dehydrogenase [NAD(+)], cytoplasmic (Gpd1, P13707); Glycerol-3-phosphate dehydrogenase [NAD(+)], cytoplasmic (Gpd1, Q5DTS5); 1-Acyl-sn-glycerol-3-phosphate acyltransferase epsilon (Agpat5, Q9D1E8); 1-acyl-sn-glycerol-3-phosphate acyltransferase epsilon (Agpat5, Q8CGN6); Phosphatidate cytidylyltransferase 2 (Cds2, Q99L43); Phosphatidate cytidylyltransferase 2 (Cds2, Q6NSU1); CDP-diacylglycerol--glycerol-3-phosphate 3-phosphatidyltransferase, mitochondrial (Pgs1, Q8BHF7); CDP-diacylglycerol--glycerol-3-phosphate 3-phosphatidyltransferase, mitochondrial (Pgs1, Q8R4R7); Phosphatidylglycerophosphatase and protein-tyrosine phosphatase 1 (Ptpmt1, Q66GT5); Phosphatidylglycerophosphatase and protein-tyrosine phosphatase 1 (Ptpmt1, Q9D622); Glycerol-3-phosphate acyltransferase; Cardiolipin synthase

Genes in the diagram
Gpam, Crls1

Metabolites
CDP-DG(a-25:0/i-14:0); CDP-DG(i-13:0/i-13:0); Coenzyme A; Cytidine monophosphate; Cytidine triphosphate; Dihydroxyacetone phosphate; Glycerol 3-phosphate; Hydrogen Ion; Isotridecanoyl-CoA; LysoPA(i-13:0/0:0); NAD; NADH; PA(i-13:0/i-13:0); PG(16:0/16:0); PGP(i-13:0/i-13:0); Phosphate; Pyrophosphate; Water

References
PMID 3027100, PMID 3755721, PMID 3015943, PMID 1721057, PMID 16682971, PMID 16141072